One subsystem of 641147.8 (emmamglass/ProbioticsAndWomensHealth), a genome-scale metabolic model of Simonsiella muelleri ATCC 29453: 3 reactions and 2 genes.
The model file names no subsystems; reactions are grouped by the subsystem or pathway that their identifiers have in BiGG, VMH, KEGG or MetaCyc, so a group may be only a fragment of its pathway.
The model names genes by KEGG entries, such as smur:BWP33_07950. These are probably homologs, not this organism's own genes.

- 2 Geranylgeranyl diphosphate => PPi + H+ + Prephytoene diphosphate in the cytosol. Prephytoene-Diphosphate Synthase (EC 2.5.1.32, 2.5.1.99), encoded by smur:BWP33_07950 or azo:azo1883.
- Prephytoene diphosphate <=> 15-cis-Phytoene + PPi + H+ in the cytosol. Prephytoene-Diphosphate Synthase (EC 2.5.1.32), encoded by smur:BWP33_07950 or azo:azo1883.
- Prephytoene diphosphate <=> Phytoene + PPi + H+ in the cytosol. PSase (EC 2.5.1.32), encoded by smur:BWP33_07950 or azo:azo1883.

Genes: smur:BWP33_07950, azo:azo1883

Subsystem: Carotenoid biosynthesis